One subsystem of KBase model GCF_000018945.1, a genome-scale metabolic model of Thermotoga neapolitana DSM 4359: 3 reactions and 2 genes.
The model file names no subsystems; reactions are grouped by the subsystem or pathway that their identifiers have in BiGG, VMH, KEGG or MetaCyc, so a group may be only a fragment of its pathway.

reaction | equation | compartment | EC | gene rule | PMID
UDP-N-acetylmuramate:L-alanine ligase (ADP-forming) | ATP + L-Alanine + UDP-MurNAc -> ADP + Phosphate + H+ + UDP-N-acetylmuramoyl-L-alanine | cytosol | 6.3.2.8 | CTN_RS02235 | -
UDP-N-acetylmuramoyl-L-alanine:D-glutamate ligase(ADP-forming) | ATP + D-Glutamate + UDP-N-acetylmuramoyl-L-alanine -> ADP + Phosphate + H+ + UDP-N-acetylmuramoyl-L-alanyl-D-glutamate | cytosol | 6.3.2.9 | CTN_RS02220 | -
glutamate racemase | L-Glutamate -> D-Glutamate | cytosol | 5.1.1.3 | - | -

Subsystem: D-Glutamine and D-glutamate metabolism